One subsystem of 142 (SBRG/bigg_models), a genome-scale metabolic model of an organism or community that the file does not name: 198 reactions and 178 genes.

1. 3-hydroxycinnamate hydroxylase, EC 1.14.13.127
   H+ + 3-hydroxycinnamic acid + NADH + O2 → H2O + 2,3-dihydroxicinnamic acid + NAD+  (cytosol)
   Genes: EcolC_3278

2. 2,3-dihydroxycinnamate 1,2-dioxygenase, EC 1.13.11.16
   2,3-dihydroxicinnamic acid + O2 → 2-hydroxy-6-ketononatrienedioate + H+  (cytosol)
   Genes: EcolC_3277

3. 2-hydroxy-6-ketononotrienedioate hydrolase, EC 3.7.1.14
   2-hydroxy-6-ketononatrienedioate + H2O → Fumarate + 2-Oxopent-4-enoate + H+  (cytosol)
   Genes: EcolC_3276

4. 2-oxopent-4-enoate hydratase, EC 4.2.1.80
   H2O + 2-Oxopent-4-enoate → 4-Hydroxy-2-oxopentanoate  (cytosol)
   Genes: EcolC_3275

5. 4-hydroxy-2-oxopentanoate aldolase, EC 4.1.2, 4.1.2.n4, 4.1.3.39
   4-Hydroxy-2-oxopentanoate → Acetaldehyde + Pyruvate  (cytosol)
   Genes: EcolC_3273

6. Aldehyde dehydrogenase (acetaldehyde, NAD), EC 1.2.1.3, 1.2.1.5
   Acetaldehyde + H2O + NAD+ → NADH + 2 H+ + Acetate  (cytosol)
   Genes: EcolC_2325

7. Aldehyde dehydrogenase (acetaldehyde, NADP), EC 1.2.1.-, 1.2.1.4, 1.2.1.5
   NADP+ + Acetaldehyde + H2O → 2 H+ + NADPH + Acetate  (cytosol)
   Genes: EcolC_0125

8. 2-dehydro-3-deoxy-6-phosphogalactonate aldolase, EC 4.1.2.21, 4.1.2.55
   2-Dehydro-3-deoxy-D-galactonate 6-phosphate ⇌ Pyruvate + Glyceraldehyde 3-phosphate  (cytosol)
   Genes: EcolC_0010

9. Tagatose-bisphosphate aldolase, EC 4.1.2.40
   D-Tagatose 1,6-biphosphate ⇌ Glyceraldehyde 3-phosphate + Dihydroxyacetone phosphate  (cytosol)
   Genes: (EcolC_0568 and EcolC_0561) or (EcolC_1552 and EcolC_1551)

10. L-fuculose 1-phosphate aldolase, EC 4.1.2.17
   L-Fuculose 1-phosphate ⇌ Dihydroxyacetone phosphate + L-Lactaldehyde  (cytosol)
   Genes: EcolC_0974 or EcolC_0912

11. Glycerol-3-phosphate dehydrogenase (NADP), EC 1.1.1.94
   Glycerol 3-phosphate + NADP+ ⇌ H+ + Dihydroxyacetone phosphate + NADPH  (cytosol)
   Genes: EcolC_0100

12. Rhamnulose-1-phosphate aldolase, EC 4.1.2.19
   L-Rhamnulose 1-phosphate ⇌ Dihydroxyacetone phosphate + L-Lactaldehyde  (cytosol)
   Genes: EcolC_4115

13. Lactaldehyde dehydrogenase, EC 1.2.1.22
   NAD+ + H2O + L-Lactaldehyde → 2 H+ + L-Lactate + NADH  (cytosol)
   Genes: EcolC_2243

14. Lacaldehyde reductase (S-propane-1,2-diol forming), EC 1.1.1.77
   H+ + NADH + L-Lactaldehyde ⇌ (S)-Propane-1,2-diol + NAD+  (cytosol)
   Genes: EcolC_0913

15. Methylisocitrate lyase, EC 4.1.3.30
   methylisocitrate ⇌ Pyruvate + Succinate  (cytosol)
   Genes: EcolC_3293

16. Propanoyl-CoA: succinate CoA-transferase, EC 2.8.3.1
   Succinate + Propanoyl-CoA → Succinyl-CoA + Propionate (n-C3:0)  (cytosol)
   Genes: EcolC_0790

17. Acetate-CoA ligase (ADP-forming), EC 6.2.1.13
   Propionate (n-C3:0) + ATP + CoA → Phosphate + ADP + Propanoyl-CoA  (cytosol)
   Genes: EcolC_3958

18. 2-methylcitrate synthase, EC 2.3.3.5
   H2O + Oxaloacetate + Propanoyl-CoA → H+ + CoA + 2-Methylcitrate  (cytosol)
   Genes: EcolC_3292

19. 2-methylcitrate dehydratase, EC 4.2.1.79
   2-Methylcitrate → cis-2-Methylaconitate + H2O  (cytosol)
   Genes: EcolC_3291

20. 2-methylisocitrate dehydratase, EC 4.2.1.99
   cis-2-Methylaconitate + H2O ⇌ methylisocitrate  (cytosol)
   Genes: EcolC_3541

21. Phosphate acetyltransferase, EC 2.3.1.222, 2.3.1.8
   Phosphate + Propanoyl-CoA → CoA + Propanoyl phosphate  (cytosol)
   Genes: EcolC_1355

22. Propionate kinase, EC 2.7.2.15
   Propanoyl phosphate + ADP ⇌ Propionate (n-C3:0) + ATP  (cytosol)
   Genes: EcolC_0583

23. Methylmalonyl-CoA mutase
   Succinyl-CoA → (S)-Methylmalonyl-CoA  (cytosol)
   Genes: EcolC_0793

24. Methylmalonyl-CoA decarboxylase, EC 4.1.1.41, 4.1.1.9
   H+ + (S)-Methylmalonyl-CoA → CO2 + Propanoyl-CoA  (cytosol)
   Genes: EcolC_0791

25. Methylmalonyl-CoA mutase, EC 5.4.99.2
   Succinyl-CoA → R Methylmalonyl CoA  (cytosol)
   Genes: EcolC_0793

26. 3-(3-hydroxy-phenyl)propionate hydroxylase, EC 1.14.13.127
   H+ + NADH + 3-(3-hydroxy-phenyl)propionate + O2 → NAD+ + H2O + 3-(2,3-Dihydroxyphenyl)propanoate  (cytosol)
   Genes: EcolC_3278

27. 2,3-dihydroxypheylpropionate 1,2-dioxygenase, EC 1.13.11.16
   O2 + 3-(2,3-Dihydroxyphenyl)propanoate → H+ + 2-Hydroxy-6-oxonona-2,4-diene-1,9-dioate  (cytosol)
   Genes: EcolC_3277

28. 2-hydroxy-6-ketonona-2,4-dienedioic acid hydrolase, EC 3.7.1.14
   H2O + 2-Hydroxy-6-oxonona-2,4-diene-1,9-dioate → H+ + 2-Oxopent-4-enoate + Succinate  (cytosol)
   Genes: EcolC_3276

29. Arabinose-5-phosphate isomerase, EC 5.3.1.13
   D-Ribulose 5-phosphate ⇌ D-Arabinose 5-phosphate  (cytosol)
   Genes: EcolC_0503 or EcolC_1004

30. Alpha-amylase
   1,4-alpha-D-glucan → Maltohexaose  (cytosol)
   Genes: EcolC_1712

31. Amylomaltase (maltohexaose), EC 2.4.1.25
   Maltohexaose + Maltose → D-Glucose + Maltoheptaose  (cytosol)
   Genes: EcolC_0297

32. D-glucose O-acetyltransferase, EC 2.3.1.79
   D-Glucose + Acetyl-CoA ⇌ 6-Acetyl-D-glucose + CoA  (cytosol)
   Genes: EcolC_3157

33. Xylose isomerase, EC 5.3.1.5
   D-Glucose ⇌ D-Fructose  (cytosol)
   Genes: EcolC_0149

34. Hexokinase (D-fructose:ATP), EC 2.7.1.1, 2.7.1.4
   D-Fructose + ATP → H+ + ADP + D-Fructose 6-phosphate  (cytosol)
   Genes: EcolC_3238

35. Allulose 6-phosphate epimerase, EC 5.1.3, 5.1.3.-
   Allulose 6-phosphate ⇌ D-Fructose 6-phosphate  (cytosol)
   Genes: EcolC_3941

36. D-fructose 6-phosphate phosphatase
   H2O + D-Fructose 6-phosphate → Phosphate + D-Fructose  (cytosol)
   Genes: EcolC_2822

37. Mannitol-1-phosphate 5-dehydrogenase, EC 1.1.1.17
   D-Mannitol 1-phosphate + NAD+ ⇌ H+ + D-Fructose 6-phosphate + NADH  (cytosol)
   Genes: EcolC_0112

38. Mannose-6-phosphate isomerase, EC 5.3.1.8
   D-Mannose 6-phosphate ⇌ D-Fructose 6-phosphate  (cytosol)
   Genes: EcolC_2017

39. Sorbitol-6-phosphate dehydrogenase, EC 1.1.1.140
   NAD+ + D-Sorbitol 6-phosphate ⇌ H+ + NADH + D-Fructose 6-phosphate  (cytosol)
   Genes: EcolC_1007

40. Maltodextrin glucosidase (maltoheptaose), EC 3.2.1.20
   H2O + Maltoheptaose → D-Glucose + Maltohexaose  (cytosol)
   Genes: EcolC_3230

41. Maltodextrin glucosidase (maltohexaose), EC 3.2.1.20
   Maltohexaose + H2O → D-Glucose + Maltopentaose  (cytosol)
   Genes: EcolC_3230

42. Amylomaltase (maltopentaose), EC 2.4.1.25
   Maltose + Maltopentaose → D-Glucose + Maltohexaose  (cytosol)
   Genes: EcolC_0297

43. Maltodextrin phosphorylase (maltohexaose), EC 2.4.1.1
   Phosphate + Maltohexaose ⇌ Maltopentaose + D-Glucose 1-phosphate  (cytosol)
   Genes: EcolC_0296

44. Maltodextrin phosphorylase (maltopentaose), EC 2.4.1.1
   Maltopentaose + Phosphate ⇌ D-Glucose 1-phosphate + Maltotetraose  (cytosol)
   Genes: EcolC_0296

45. Maltodextrin phosphorylase (maltoheptaose), EC 2.4.1.1
   Phosphate + Maltoheptaose ⇌ Maltohexaose + D-Glucose 1-phosphate  (cytosol)
   Genes: EcolC_0296

46. Phosphoglucomutase, EC 5.4.2.2, 5.4.2.5, 5.4.2.8
   D-Glucose 1-phosphate ⇌ D-Glucose 6-phosphate  (cytosol)
   Genes: EcolC_1017 or EcolC_2968

47. Fructoselysine phosphate deglycase
   fructoselysine Phosphate + H2O ⇌ L-Lysine + D-Glucose 6-phosphate  (cytosol)
   Genes: EcolC_0341

48. Alpha,alpha-trehalose-phosphate synthase (UDP-forming), EC 2.4.1.15
   UDPglucose + D-Glucose 6-phosphate → H+ + UDP + alpha,alpha'-Trehalose 6-phosphate  (cytosol)
   Genes: EcolC_1738

49. Trehalose-6-phosphate hydrolase, EC 3.2.1.122, 3.2.1.93
   H2O + alpha,alpha'-Trehalose 6-phosphate → D-Glucose + D-Glucose 6-phosphate  (cytosol)
   Genes: EcolC_3772

50. Trehalose-phosphatase, EC 3.1.3.12
   H2O + alpha,alpha'-Trehalose 6-phosphate → Phosphate + Trehalose  (cytosol)
   Genes: EcolC_1737

51. Alpha,alpha-trehalase, EC 3.2.1.28
   H2O + Trehalose → 2 D-Glucose  (cytosol)
   Genes: EcolC_0198

52. UDPglucose--hexose-1-phosphate uridylyltransferase, EC 2.7.7.12
   UDPglucose + alpha-D-Galactose 1-phosphate ⇌ D-Glucose 1-phosphate + UDPgalactose  (cytosol)
   Genes: EcolC_2904

53. UDPglucose 4-epimerase, EC 5.1.3.2
   UDPglucose ⇌ UDPgalactose  (cytosol)
   Genes: EcolC_2903

54. Amylomaltase (maltotetraose), EC 2.4.1.25
   Maltose + Maltotetraose → D-Glucose + Maltopentaose  (cytosol)
   Genes: EcolC_0297

55. Maltodextrin glucosidase (maltopentaose), EC 3.2.1.20, 3.2.1.74
   Maltopentaose + H2O → Maltotetraose + D-Glucose  (cytosol)
   Genes: EcolC_3230

56. Maltodextrin glucosidase (maltotetraose)
   H2O + Maltotetraose → D-Glucose + Maltotriose  (cytosol)
   Genes: EcolC_3230

57. Amylomaltase (maltotriose), EC 2.4.1.25
   Maltotriose + Maltose → D-Glucose + Maltotetraose  (cytosol)
   Genes: EcolC_0297

58. Maltodextrin glucosidase (maltotriose), EC 3.2.1.20
   H2O + Maltotriose → D-Glucose + Maltose  (cytosol)
   Genes: EcolC_3230

59. Maltose O-acetyltransferase, EC 2.3.1.79
   Maltose + Acetyl-CoA ⇌ CoA + Acetyl-maltose  (cytosol)
   Genes: EcolC_3157

60. Alpha-amylase (periplasm)
   1,4-alpha-D-glucan → Maltohexaose  (periplasm)
   Genes: EcolC_0143

61. Arbutin 6-phosphate glucohydrolase, EC 3.2.1.86
   H2O + Arbutin 6-phosphate → Hydroquinone + D-Glucose 6-phosphate  (cytosol)
   Genes: EcolC_0808

62. N-acetylmuramate 6-phosphate hydrolase, EC 4.2.1.126
   N-acetylmuramate 6-phosphate + H2O → N-Acetyl-D-glucosamine 6-phosphate + D-Lactate  (cytosol)
   Genes: EcolC_1251

63. N-acetylglucosamine-6-phosphate deacetylase, EC 3.5.1.25
   H2O + N-Acetyl-D-glucosamine 6-phosphate → Acetate + D-Glucosamine 6-phosphate  (cytosol)
   Genes: EcolC_2979

64. Glucosamine-6-phosphate deaminase, EC 3.5.99.6
   D-Glucosamine 6-phosphate + H2O → Ammonium + D-Fructose 6-phosphate  (cytosol)
   Genes: EcolC_2978

65. N-acetylmannosamine 6-phosphate epimerase, EC 5.1.3.9
   N-Acetyl-D-mannosamine 6-phosphate ⇌ N-Acetyl-D-glucosamine 6-phosphate  (cytosol)
   Genes: EcolC_0483

66. N-Acetylneuraminate lyase, EC 4.1.3.3
   N-Acetylneuraminate → Pyruvate + N-Acetyl-D-mannosamine  (cytosol)
   Genes: EcolC_0481

67. N-acetyl-D-mannosamine kinase, EC 2.7.1.60
   ATP + N-Acetyl-D-mannosamine → H+ + N-Acetyl-D-mannosamine 6-phosphate + ADP  (cytosol)
   Genes: EcolC_0484

68. Adenosine hydrolase, EC 3.2.2.1, 3.2.2.7, 3.2.2.8
   H2O + Adenosine → D-Ribose + Adenine  (cytosol)
   Genes: rihC

69. Ribokinase, EC 2.7.1.15
   D-Ribose + ATP → H+ + alpha-D-Ribose 5-phosphate + ADP  (cytosol)
   Genes: EcolC_4242

70. Phosphopentomutase, EC 5.4.2, 5.4.2.2, 5.4.2.7
   alpha-D-Ribose 1-phosphate ⇌ alpha-D-Ribose 5-phosphate  (cytosol)
   Genes: EcolC_0333 or EcolC_3673

71. Ribose 5-phosphate phosphatase
   alpha-D-Ribose 5-phosphate + H2O → Phosphate + D-Ribose  (cytosol)
   Genes: EcolC_2822

72. Alcohol dehydrogenase (glycerol), EC 1.1.1.21, 1.1.1.72
   H+ + NADH + D-Glyceraldehyde ⇌ NAD+ + Glycerol  (cytosol)
   Genes: EcolC_3269

73. Glycerol dehydrogenase, EC 1.1.1.6
   Glycerol + NAD+ → H+ + NADH + Dihydroxyacetone  (cytosol)
   Genes: EcolC_4070

74. Dihydroxyacetone phosphotransferase, EC 2.7.1.121
   Phosphoenolpyruvate + Dihydroxyacetone → Pyruvate + Dihydroxyacetone phosphate  (cytosol)
   Genes: EcolC_2426 and EcolC_2427 and EcolC_2428 and EcolC_1263 and EcolC_1262

75. Glycerol kinase, EC 2.7.1.30
   Glycerol + ATP → H+ + ADP + Glycerol 3-phosphate  (cytosol)
   Genes: EcolC_4092

76. Glycerol-3-phosphatase, EC 3.1.3.2, 3.1.3.21
   Glycerol 3-phosphate + H2O → Phosphate + Glycerol  (cytosol)
   Genes: EcolC_2822

77. Aldehyde dehydrogenase (phenylacetaldehyde, NAD), EC 1.2.1.39, 1.2.1.5
   H2O + Phenylacetaldehyde + NAD+ ⇌ 2 H+ + NADH + Phenylacetic acid  (cytosol)
   Genes: EcolC_2270

78. Phenylacetate-CoA ligase, EC 6.2.1.30
   ATP + Phenylacetic acid + CoA → Diphosphate + Phenylacetyl-CoA + AMP  (cytosol)
   Genes: EcolC_2257

79. Ring 1,2-phenylacetyl-CoA epoxidase (NADPH)
   Phenylacetyl-CoA + H+ + NADPH + O2 → NADP+ + Ring 1,2-epoxyphenylacetyl-CoA + H2O  (cytosol)
   Genes: EcolC_2267 and EcolC_2266 and EcolC_2265 and EcolC_2264 and EcolC_2263

80. Ring 1,2-epoxyphenylacetyl-CoA isomerase (oxepin-CoA forming)
   Ring 1,2-epoxyphenylacetyl-CoA ⇌ 2-oxepin-2(3H)-ylideneacetyl-CoA  (cytosol)
   Genes: EcolC_2261

81. Oxepin-CoA hydrolase/ 3-oxo-5,6-dehydrosuberyl-CoA semialdehyde dehydrogenase (NADP+)
   NADP+ + 2 H2O + 2-oxepin-2(3H)-ylideneacetyl-CoA → 2 H+ + 3-oxo-5,6-dehydrosuberyl-CoA + NADPH  (cytosol)
   Genes: EcolC_2268

82. 3-oxo-5,6-dehydrosuberyl-CoA thiolase, EC 2.3.1.223
   CoA + 3-oxo-5,6-dehydrosuberyl-CoA → 2,3-dehydroadipyl-CoA + Acetyl-CoA  (cytosol)
   Genes: EcolC_2261 and EcolC_2258

83. 2,3-dehydroadipyl-CoA hydratase, EC 4.2.1.17
   2,3-dehydroadipyl-CoA + H2O ⇌ (3S)-3-Hydroxyadipyl-CoA  (cytosol)
   Genes: EcolC_2262

84. 3-hydroxyadipyl-CoA dehydrogenase (NAD+), EC 1.1.1.157, 1.1.1.35
   NAD+ + (3S)-3-Hydroxyadipyl-CoA ⇌ H+ + NADH + 3-Oxoadipyl-CoA  (cytosol)
   Genes: EcolC_2260

85. 3-oxoadipyl-CoA thiolase, EC 2.3.1.16, 2.3.1.174
   CoA + 3-Oxoadipyl-CoA → Succinyl-CoA + Acetyl-CoA  (cytosol)
   Genes: EcolC_2258

86. Acetyl-CoA:acetoacetyl-CoA transferase, EC 2.8.3.8, 2.8.3.9
   Acetyl-CoA + Acetoacetate → Acetoacetyl-CoA + Acetate  (cytosol)
   Genes: EcolC_1429 and EcolC_1428

87. Acetyl-CoA:butyrate-CoA transferase, EC 2.8.3.8
   Acetyl-CoA + Butyrate (n-C4:0) → Butanoyl-CoA + Acetate  (cytosol)
   Genes: EcolC_1429 and EcolC_1428

88. Acetyl-CoA:hexanoate-CoA transferase, EC 2.8.3.8
   Acetyl-CoA + Hexanoate (n-C6:0) → Hexanoyl-CoA (n-C6:0CoA) + Acetate  (cytosol)
   Genes: EcolC_1429 and EcolC_1428

89. Aldehyde dehydrogenase (propanal, NADP)
   H2O + NADP+ + Propanal → 2 H+ + NADPH + Propionate (n-C3:0)  (cytosol)
   Genes: EcolC_0125

90. Aldehyde dehydrogenase (butanal, NAD)
   Butanal + H2O + NAD+ → NADH + Butyrate (n-C4:0) + 2 H+  (cytosol)

91. Allose kinase, EC 2.7.1.55
   D-Allose + ATP → ADP + H+ + D-Allose 6-phosphate  (cytosol)
   Genes: EcolC_3942

92. Allose 6-phosphate isomerase, EC 5.3.1.6
   D-Allose 6-phosphate ⇌ Allulose 6-phosphate  (cytosol)
   Genes: EcolC_3936

93. Allantoate amidohydrolase, EC 3.5.3.9
   2 H+ + Allantoate + 2 H2O → CO2 + 2 Ammonium + (-)-Ureidoglycolate  (cytosol)
   Genes: allC

94. Ureidoglycolate dehydrogenase, EC 1.1.1.154, 1.1.1.350
   (-)-Ureidoglycolate + NAD+ → H+ + NADH + Oxalureate  (cytosol)
   Genes: EcolC_3105

95. Altronate hydrolase, EC 4.2.1.7
   D-Altronate → H2O + 2-Dehydro-3-deoxy-D-gluconate  (cytosol)
   Genes: EcolC_0609

96. 2-dehydro-3-deoxygluconokinase, EC 2.7.1.178, 2.7.1.45
   ATP + 2-Dehydro-3-deoxy-D-gluconate → H+ + ADP + 2-Dehydro-3-deoxy-D-gluconate 6-phosphate  (cytosol)
   Genes: EcolC_0191

97. L-arabinose isomerase, EC 5.3.1.4, 5.3.1.5
   L-Arabinose ⇌ L-Ribulose  (cytosol)
   Genes: EcolC_3595

98. L-ribulokinase (L-ribulose), EC 2.7.1.16
   L-Ribulose + ATP → H+ + ADP + L-Ribulose 5-phosphate  (cytosol)
   Genes: EcolC_3594

99. L-ribulose-phosphate 4-epimerase, EC 5.1.3.4
   L-Ribulose 5-phosphate ⇌ D-Xylulose 5-phosphate  (cytosol)
   Genes: EcolC_3815 or EcolC_0131 or EcolC_3596

100. L-ascorbate 6-phosphate lactonase, EC 3.1.1, 3.1.1.-
   H2O + L-ascorbate-6-phosphate → H+ + 3-keto-L-gulonate-6-phosphate  (cytosol)
   Genes: EcolC_3821

101. 3-keto-L-gulonate 6-phosphate decarboxylase, EC 4.1.1.85
   H+ + 3-keto-L-gulonate-6-phosphate → CO2 + L-Xylulose 5-phosphate  (cytosol)
   Genes: EcolC_3817 or EcolC_0133

102. L-xylulose 5-phosphate 3-epimerase, EC 5.-.-.-, 5.1.3.22
   L-Xylulose 5-phosphate → L-Ribulose 5-phosphate  (cytosol)
   Genes: EcolC_3816

103. Cinnamate dioxygenase, EC 1.14.12.19
   H+ + trans-Cinnamate + NADH + O2 → cis-3-(3-carboxyethenyl)-3,5-cyclohexadiene-1,2-diol + NAD+  (cytosol)
   Genes: EcolC_1139 and EcolC_1138 and EcolC_1137 and EcolC_1135

104. 2,3-dihydroxycinnamate dehydrogenase, EC 1.3.1.87
   cis-3-(3-carboxyethenyl)-3,5-cyclohexadiene-1,2-diol + NAD+ → H+ + NADH + 2,3-dihydroxicinnamic acid  (cytosol)
   Genes: EcolC_1136

105. Cytidine hydrolase, EC 3.2.2.3, 3.2.2.8
   Cytidine + H2O → D-Ribose + Cytosine  (cytosol)
   Genes: EcolC_1486 or EcolC_2994 or rihC

106. 2,3-diaminopropionate amonnia lyase, EC 4.3.1.15
   H2O + 2,3-diaminopropionate → 2 Ammonium + Pyruvate  (cytosol)
   Genes: EcolC_0837

107. Diacetylchitobiose-6-phosphate hydrolase
   diacetylchitobiose-6-phosphate + H2O → N-Acetyl-D-glucosamine + N-Acetyl-D-glucosamine 6-phosphate  (cytosol)
   Genes: EcolC_1898

108. Dihydropteridine reductase, EC 1.5.1.34
   6,7-Dihydropteridine + 3 H+ + NADPH → NADP+ + 5,6,7,8-tetrahydropteridine  (cytosol)
   Genes: EcolC_3068 Closed in the default model.

109. Dihydropteridine reductase (NADH), EC 1.5.1.34
   6,7-Dihydropteridine + 3 H+ + NADH → NAD+ + 5,6,7,8-tetrahydropteridine  (cytosol)
   Genes: EcolC_3068 Closed in the default model.

110. 2,5-diketo-D-gluconate reductase
   H+ + 2,5-diketo-D-gluconate + NADPH → 2-Dehydro-L-gulonate + NADP+  (cytosol)
   Genes: EcolC_3458 or EcolC_0684

111. 2-Dehydro-L-gulonate reductase to gluconate (NADH)
   H+ + 2-Dehydro-L-gulonate + NADH → NAD+ + D-Gluconate  (cytosol)
   Genes: EcolC_0163

112. Gluconokinase, EC 2.7.1.12
   D-Gluconate + ATP → ADP + H+ + 6-Phospho-D-gluconate  (cytosol)
   Genes: EcolC_0276

113. 2-Dehydro-L-gulonate reductase to gluconate (NADPH)
   H+ + 2-Dehydro-L-gulonate + NADPH → NADP+ + D-Gluconate  (cytosol)
   Genes: EcolC_0163

114. 2-dehydro-L-gulonate reductase (NADH)
   H+ + 2-Dehydro-L-gulonate + NADH → NAD+ + L-Idonate  (cytosol)
   Genes: EcolC_0163

115. 2-dehydro-L-gulonate reductase (NADPH)
   H+ + 2-Dehydro-L-gulonate + NADPH → NADP+ + L-Idonate  (cytosol)
   Genes: EcolC_0163

116. 2,5-diketo-D-gluconate reductase (NADH)
   H+ + NADH + 2,5-diketo-D-gluconate → 5-Dehydro-D-gluconate + NAD+  (cytosol)
   Genes: EcolC_0163

117. 2,5-diketo-D-gluconate reductase (NADPH), EC 1.1.1, 1.1.1.215
   H+ + 2,5-diketo-D-gluconate + NADPH → 5-Dehydro-D-gluconate + NADP+  (cytosol)
   Genes: EcolC_0163

118. 2,3 dioxo-L-gulonate reductase, EC 1.1.1.130
   H+ + 2,3-Dioxo-L-gulonate + NADH → 3-Dehydro-L-gulonate + NAD+  (cytosol)
   Genes: EcolC_0139

119. 3-keto-L-gulonate kinase, EC 2.7.1.53
   ATP + 3-Dehydro-L-gulonate → ADP + 3-keto-L-gulonate-6-phosphate + H+  (cytosol)
   Genes: EcolC_0134

120. D(-)-tartrate dehydratase, EC 4.2.1.81
   D-tartrate → Oxaloacetate + H2O  (cytosol)
   Genes: EcolC_2018

121. L-fucose isomerase, EC 5.3.1.3
   L-Fucose ⇌ L-fuculose  (cytosol)
   Genes: EcolC_0910

122. L-fuculokinase, EC 2.7.1.51
   L-fuculose + ATP → H+ + L-Fuculose 1-phosphate + ADP  (cytosol)
   Genes: EcolC_0909

123. Fructose-1-phosphate kinase, EC 2.7.1.56
   ATP + D-Fructose 1-phosphate → H+ + D-Fructose 1,6-bisphosphate + ADP  (cytosol)
   Genes: EcolC_1480

124. Fructoselysine 3-epimerase
   psicoselysine ⇌ fructoselysine  (cytosol)
   Genes: EcolC_0340

125. Fructoselysine Kinase
   ATP + fructoselysine → ADP + H+ + fructoselysine Phosphate  (cytosol)
   Genes: EcolC_0339

126. Glycerol-2-phosphate phosphatase, EC 3.1.3.19
   H2O + Glycerol 2-phosphate → Phosphate + Glycerol  (cytosol)
   Genes: EcolC_1144

127. Glycerol 2-phosphate phosphatase (periplasmic), EC 3.1.3.19
   H2O + Glycerol 2-phosphate → Glycerol + Phosphate  (periplasm)
   Genes: EcolC_3972

128. Galactarate dehydratase, EC 4.2.1.42
   D-Galactarate → 5-Dehydro-4-deoxy-D-glucarate + H2O  (cytosol)
   Genes: EcolC_0572

129. 5-dehydro-4-deoxyglucarate aldolase, EC 4.1.2.20
   5-Dehydro-4-deoxy-D-glucarate → Pyruvate + 2-Hydroxy-3-oxopropanoate  (cytosol)
   Genes: EcolC_0574

130. Hydroxypyruvate isomerase, EC 5.3.1.22
   Hydroxypyruvate ⇌ 2-Hydroxy-3-oxopropanoate  (cytosol)
   Genes: EcolC_3114

131. Tartronate semialdehyde reductase, EC 1.1.1, 1.1.1.60
   H+ + 2-Hydroxy-3-oxopropanoate + NADH ⇌ (R)-Glycerate + NAD+  (cytosol)
   Genes: EcolC_3113 or EcolC_0575

132. L-galactonate oxidoreductase, EC 1.1.1.
   NAD+ + L-Galactonate → H+ + NADH + D-Tagaturonate  (cytosol)
   Genes: EcolC_3697

133. Glucuronate isomerase (D-galacturonate), EC 5.3.1.12
   D-Galacturonate ⇌ D-Tagaturonate  (cytosol)
   Genes: EcolC_0608

134. Tagaturonate reductase, EC 1.1.1.58
   D-Altronate + NAD+ ⇌ H+ + NADH + D-Tagaturonate  (cytosol)
   Genes: EcolC_2137

135. Galactonate dehydratase, EC 4.2.1.140, 4.2.1.6
   D-Galactonate → 2-Dehydro-3-deoxy-D-galactonate + H2O  (cytosol)
   Genes: EcolC_0011

136. 2-dehydro-3-deoxygalactonokinase, EC 2.7.1.178, 2.7.1.58
   ATP + 2-Dehydro-3-deoxy-D-galactonate → H+ + ADP + 2-Dehydro-3-deoxy-D-galactonate 6-phosphate  (cytosol)
   Genes: EcolC_0009

137. Aldose-1-epimerase, EC 5.1.3.3
   beta D-Galactose → D-Galactose  (periplasm)
   Genes: EcolC_2906

138. A-galactosidase (melibiose), EC 3.2.1.22
   Melibiose + H2O → D-Glucose + D-Galactose  (cytosol)
   Genes: EcolC_3908

139. Galactokinase, EC 2.7.1.6
   D-Galactose + ATP ⇌ H+ + ADP + alpha-D-Galactose 1-phosphate  (cytosol)
   Genes: EcolC_1596 or EcolC_2905

140. Glucarate dehydratase, EC 4.2.1.40
   D-Glucarate → 5-Dehydro-4-deoxy-D-glucarate + H2O  (cytosol)
   Genes: EcolC_0924 or EcolC_0925

141. Galactitol-1-phosphate dehydrogenase, EC 1.1.1.251, 1.1.1.
   NAD+ + Galactitol 1-phosphate ⇌ H+ + NADH + D-Tagatose 6-phosphate  (cytosol)
   Genes: EcolC_1556

142. Phosphofructokinase, EC 2.7.1.11, 2.7.1.144, 2.7.1.56
   ATP + D-Tagatose 6-phosphate → ADP + D-Tagatose 1,6-biphosphate + H+  (cytosol)
   Genes: EcolC_4102

143. Glucuronate isomerase (D-glucuronate), EC 5.3.1.12
   D-Glucuronate ⇌ D-Fructuronate  (cytosol)
   Genes: EcolC_0608

144. Mannonate oxidoreductase, EC 1.1.1.57
   D-Mannonate + NAD+ ⇌ H+ + NADH + D-Fructuronate  (cytosol)
   Genes: EcolC_3741

145. Hydroxypyruvate reductase (NADH), EC 1.1.1.26, 1.1.1.29, 1.1.1.81
   H+ + NADH + Hydroxypyruvate → (R)-Glycerate + NAD+  (cytosol)
   Genes: EcolC_2566 or EcolC_0163

146. Hydroxypyruvate reductase (NADPH), EC 1.1.1, 1.1.1.79, 1.1.1.81
   H+ + NADPH + Hydroxypyruvate → (R)-Glycerate + NADP+  (cytosol)
   Genes: EcolC_2566 or EcolC_0163

147. B-galactosidase, EC 3.2.1.108, 3.2.1.23
   Lactose + H2O → D-Glucose + D-Galactose  (cytosol)
   Genes: EcolC_3281

148. B-galactosidase, EC 3.2.1.108, 3.2.1.23
   Lactose + H2O → D-Galactose + D-Glucose  (periplasm)
   Genes: EcolC_1515

149. Lyxose isomerase, EC 5.3.1.-
   L-Lyxose → L-Xylulose  (cytosol)
   Genes: EcolC_4114

150. L-xylulokinase, EC 2.7.1.53
   ATP + L-Xylulose → H+ + L-Xylulose 5-phosphate + ADP  (cytosol)
   Genes: EcolC_3594 or EcolC_0134

151. Malate decarboxylating oxidoreductase (decarboxylating), EC 1.1.1.83
   NAD+ + D-Malate → CO2 + NADH + Pyruvate  (cytosol)
   Genes: EcolC_1833

152. 2-O-alpha-mannosyl-6-phosphate-D-glycerate hydrolase, EC 3.2.1.170
   H2O + 2(alpha-D-Mannosyl-6-phosphate)-D-glycerate → (R)-Glycerate + D-Mannose 6-phosphate  (cytosol)
   Genes: EcolC_2924

153. Mannose 6-phosphate phosphatase
   H2O + D-Mannose 6-phosphate → Phosphate + D-Mannose  (cytosol)
   Genes: EcolC_2822

154. Hexokinase (D-mannose:ATP), EC 2.7.1.1, 2.7.1.7
   D-Mannose + ATP → ADP + H+ + D-Mannose 6-phosphate  (cytosol)

155. Phosphomannomutase, EC 5.4.2.8
   D-Mannose 1-phosphate ⇌ D-Mannose 6-phosphate  (cytosol)
   Genes: EcolC_1593

156. D-mannonate hydrolyase, EC 4.2.1.8
   D-Mannonate → H2O + 2-Dehydro-3-deoxy-D-gluconate  (cytosol)
   Genes: EcolC_3742

157. 2-Oxobutanoate formate lyase, EC 2.3.1, 2.3.1.54
   2-Oxobutanoate + CoA → Formate + Propanoyl-CoA  (cytosol)
   Genes: ((EcolC_2694 and EcolC_2693) and EcolC_1098) or (EcolC_2694 and EcolC_2693) or (EcolC_2694 and EcolC_0584)

158. Formyl-CoA Transferase, EC 2.8.3.16
   Formyl-CoA + Oxalate ⇌ Formate + Oxalyl-CoA  (cytosol)
   Genes: EcolC_1295

159. Oxalyl-CoA decarboxylase, EC 4.1.1.8
   H+ + Oxalyl-CoA → CO2 + Formyl-CoA  (cytosol)
   Genes: EcolC_1296

160. Phosphoglycolate phosphatase, EC 3.1.3.18
   2-Phosphoglycolate + H2O → Phosphate + Glycolate  (cytosol)
   Genes: EcolC_0328

161. Glycolate oxidase
   Ubiquinone-8 + Glycolate → Ubiquinol-8 + Glyoxylate  (cytosol)
   Genes: EcolC_0721 and EcolC_0723 and EcolC_0722

162. Glycolate oxidase
   Menaquinone 8 + Glycolate → Glyoxylate + Menaquinol 8  (cytosol)
   Genes: EcolC_0721 and EcolC_0723 and EcolC_0722

163. Glycolate oxidase
   2-Demethylmenaquinone 8 + Glycolate → 2-Demethylmenaquinol 8 + Glyoxylate  (cytosol)
   Genes: EcolC_0721 and EcolC_0723 and EcolC_0722

164. Phytase (periplasm)
   myo-Inositol hexakisphosphate + 6 H2O → myo-Inositol + 6 Phosphate  (periplasm)
   Genes: EcolC_2616

165. Phosphopentomutase 2 (deoxyribose), EC 5.4.2.7
   2-Deoxy-D-ribose 1-phosphate ⇌ 2-Deoxy-D-ribose 5-phosphate  (cytosol)
   Genes: EcolC_3673

166. Deoxyribose-phosphate aldolase, EC 4.1.2.4
   2-Deoxy-D-ribose 5-phosphate → Acetaldehyde + Glyceraldehyde 3-phosphate  (cytosol)
   Genes: EcolC_3675

167. Phenylpropanoate Dioxygenase, EC 1.14.12.19
   H+ + NADH + Phenylpropanoate + O2 → NAD+ + cis-3-(3-carboxyethyl)-3,5-cyclohexadiene-1,2-diol  (cytosol)
   Genes: EcolC_1139 and EcolC_1138 and EcolC_1137 and EcolC_1135

168. 2,3-dihydroxyphenylpropionate dehydrogenase, EC 1.3.1.87
   NAD+ + cis-3-(3-carboxyethyl)-3,5-cyclohexadiene-1,2-diol → H+ + NADH + 3-(2,3-Dihydroxyphenyl)propanoate  (cytosol)
   Genes: EcolC_1136

169. Ribose 1-phosphokinase
   ATP + alpha-D-Ribose 1-phosphate → H+ + ADP + D-Ribose 1,5-bisphosphate  (cytosol)

170. Ribose-1,5-bisphosphokinase, EC 2.7.4.23
   ATP + D-Ribose 1,5-bisphosphate → ADP + 5-Phospho-alpha-D-ribose 1-diphosphate  (cytosol)
   Genes: EcolC_3932

171. Ribose 5-phosphate phosphatase
   alpha-D-Ribose 5-phosphate + H2O → Phosphate + D-Ribose  (periplasm)
   Genes: EcolC_3972

172. L-rhamnose isomerase, EC 5.3.1.14
   L-Rhamnose ⇌ L-Rhamnulose  (cytosol)
   Genes: EcolC_4114

173. Rhamnulokinase, EC 2.7.1.5
   L-Rhamnulose + ATP → H+ + ADP + L-Rhamnulose 1-phosphate  (cytosol)
   Genes: EcolC_4113

174. L(+)-tartrate dehydratase, EC 4.2.1.32
   L-tartrate → H2O + Oxaloacetate  (cytosol)
   Genes: EcolC_0638 and EcolC_0637

175. Taurine dioxygenase, EC 1.14.11.17
   2-Oxoglutarate + O2 + Taurine → CO2 + H+ + Aminoacetaldehyde + Sulfite + Succinate  (cytosol)
   Genes: EcolC_3260

176. Alpha,alpha-trehalase (periplasm), EC 3.2.1.28
   Trehalose + H2O → 2 D-Glucose  (periplasm)
   Genes: EcolC_2429

177. UDP-N-acetyl-D-galactosamine pyrophosphohydrolase (periplasm), EC 3.6.1.45
   UDP-N-acetyl-D-galactosamine + H2O → UMP + 2 H+ + N-Acetyl-D-galactosamine 1-phosphate  (periplasm)
   Genes: EcolC_3136

178. N-acetyl-D-galactosamine 1-phosphatase (periplasm), EC 3.1.3.10
   H2O + N-Acetyl-D-galactosamine 1-phosphate → Phosphate + N-Acetyl-D-galactosamine  (periplasm)

179. UDP-N-acetyl-D-glucosamine pyrophosphohydrolase (periplasm), EC 3.6.1.45
   UDP-N-acetyl-D-glucosamine + H2O → UMP + N-Acetyl-D-glucosamine 1-phosphate + 2 H+  (periplasm)
   Genes: EcolC_3136

180. N-acetyl-D-glucosamine 1-phosphatase (periplasm), EC 3.1.3.10
   H2O + N-Acetyl-D-glucosamine 1-phosphate → N-Acetyl-D-glucosamine + Phosphate  (periplasm)

181. UDPgalactose pyrophosphohydrolase, EC 3.6.1.45
   H2O + UDPgalactose → alpha-D-Galactose 1-phosphate + UMP + 2 H+  (periplasm)
   Genes: EcolC_3136

182. D-galactose 1-phosphatase, EC 3.1.3.94
   H2O + alpha-D-Galactose 1-phosphate → Phosphate + D-Galactose  (periplasm)
   Genes: EcolC_2593

183. UDPglucose pyrophosphohydrolase, EC 3.6.1.45, 3.6.1.8, 3.6.1.9
   UDPglucose + H2O → UMP + 2 H+ + D-Glucose 1-phosphate  (periplasm)
   Genes: EcolC_3136

184. UDP-D-glucuronate pyrophosphohydrolase (periplasm)
   UDP-D-glucuronate + H2O → D-Glucuronate 1-phosphate + 2 H+ + UMP  (periplasm)
   Genes: EcolC_3136

185. Glucuronate 1-phosphate phosphatase (periplasm)
   D-Glucuronate 1-phosphate + H2O → Phosphate + D-Glucuronate  (periplasm)

186. Uridine hydrolase, EC 3.2.2.3
   Uridine + H2O → D-Ribose + Uracil  (cytosol)
   Genes: EcolC_1486 or EcolC_2994 or rihC

187. Xylose isomerase, EC 5.3.1.5
   D-Xylose ⇌ D-Xylulose  (cytosol)
   Genes: EcolC_0149

188. Xylulokinase, EC 2.7.1.17
   D-Xylulose + ATP → H+ + ADP + D-Xylulose 5-phosphate  (cytosol)
   Genes: EcolC_3594 or EcolC_0150

189. D Tagatose 1 phosphate kinase
   ATP + D-Tagatose-1-phosphate → H+ + D-Tagatose 1,6-biphosphate + ADP  (cytosol)
   Genes: EcolC_1909

190. Chitobiose-6-phosphate hydrolase
   H2O + chitobiose-6-phosphate → N-Acetyl-D-glucosamine 6-phosphate + N-Acetyl-D-glucosamine  (cytosol)
   Genes: EcolC_1898 Closed in the default model.

191. 2hh24dd hydratase
   2-Hydroxyhepta-2-4-dienedioate + H2O → 2,4-Dihydroxyhept-2-enedioate  (cytosol)
   Genes: EcolC_3706

192. HPAH
   H2O + 2-Hydroxyhepta-2-4-dienedioate ⇌ 2,4-Dihydroxyhept-2-enedioate  (cytosol)
   Genes: EcolC_3706

193. L-fucose isomerase, EC 5.3.1.3
   D-Arabinose ⇌ D-Ribulose  (cytosol)
   Genes: EcolC_0910

194. Galactosamine-6-phosphate isomerase
   N Acetyl D galactosamine 6 phosphate → D-Tagatose 6-phosphate  (cytosol)
   Genes: EcolC_0557

195. Gamma-glutamyl-gamma aminobutyric acid dehydrogenase, EC 1.2.1.-
   gamma-glutamyl-gamma-butyraldehyde + NADP+ + H2O ⇌ 2 H+ + gamma-glutamyl-gamma aminobutyric acid + NADPH  (cytosol)
   Genes: EcolC_2325

196. Gamma-glutamyl-gamma-aminobutyric acid hydrolase, EC 3.5.1.94
   H2O + gamma-glutamyl-gamma aminobutyric acid → L-Glutamate + 4-Aminobutanoate  (cytosol)
   Genes: EcolC_2327

197. Gamma glutamyl putrescine synthase, EC 6.3.1.11
   ATP + L-Glutamate + Putrescine → H+ + ADP + gamma-glutamyl-putrescine + Phosphate  (cytosol)
   Genes: EcolC_2328

198. Gamma glutamyl putrescine oxidase
   gamma-glutamyl-putrescine + H2O + O2 → Ammonium + gamma-glutamyl-gamma-butyraldehyde + Hydrogen peroxide  (cytosol)
   Genes: EcolC_2324

Genes: EcolC_0163, EcolC_3278, EcolC_0134, EcolC_2258, EcolC_0503, EcolC_1004, EcolC_1712, EcolC_0143, EcolC_0808, EcolC_1429, EcolC_1428, EcolC_3958, EcolC_1251, EcolC_0481, rihC, EcolC_2979, EcolC_3269, EcolC_2270, EcolC_2325, EcolC_0125, EcolC_3942, EcolC_3936, allC, EcolC_3941, EcolC_0609, EcolC_0297, EcolC_0483, EcolC_0484, EcolC_3595, EcolC_3821, EcolC_1139, EcolC_1138, EcolC_1137, EcolC_1135, EcolC_1486, EcolC_2994, EcolC_0837, EcolC_1898, EcolC_0009, EcolC_0191, EcolC_0010, EcolC_2262, EcolC_2426, EcolC_2427, EcolC_2428, EcolC_1263, EcolC_1262, EcolC_1136, EcolC_3277, EcolC_3068, EcolC_3458, EcolC_0684, EcolC_0139, EcolC_3675, EcolC_2018, EcolC_2822, EcolC_0910, EcolC_0909, EcolC_0974, EcolC_0912, EcolC_1295, EcolC_1480, EcolC_0341, EcolC_0340, EcolC_0339, EcolC_1144, EcolC_3972, EcolC_0100, EcolC_2978, EcolC_2593, EcolC_0572, EcolC_3697, EcolC_0011, EcolC_1596, EcolC_2905, EcolC_2906, EcolC_3908, EcolC_2327, EcolC_2324, EcolC_2328, EcolC_3157, EcolC_0574, EcolC_0924, EcolC_0925, EcolC_1556, EcolC_4070, EcolC_0721, EcolC_0723, EcolC_0722, EcolC_4092, EcolC_0276, EcolC_0608, EcolC_2260, EcolC_3238, EcolC_3276, EcolC_3273, EcolC_3114, EcolC_2566, EcolC_3817, EcolC_0133, EcolC_3281, EcolC_1515, EcolC_2243, EcolC_0913, EcolC_4114, EcolC_0112, EcolC_1833, EcolC_2017, EcolC_3741, EcolC_2924, EcolC_3291, EcolC_3293, EcolC_3292, EcolC_3541, EcolC_3230, EcolC_0296, EcolC_0791, EcolC_0793, EcolC_3742, EcolC_2694, EcolC_2693, EcolC_1098, EcolC_0584, EcolC_3275, EcolC_1296, EcolC_2268, EcolC_2261, EcolC_2267, EcolC_2266, EcolC_2265, EcolC_2264, EcolC_2263, EcolC_2257, EcolC_4102, EcolC_0328, EcolC_1017, EcolC_2968, EcolC_2616, EcolC_1593, EcolC_0583, EcolC_0790, EcolC_0333, EcolC_3673, EcolC_1355, EcolC_3932, EcolC_4242, EcolC_3594, EcolC_3815, EcolC_0131, EcolC_3596, EcolC_4113, EcolC_4115, EcolC_1007, EcolC_2137, EcolC_0638, EcolC_0637, EcolC_3260, EcolC_0568, EcolC_0561, EcolC_1552, EcolC_1551, EcolC_3772, EcolC_1737, EcolC_1738, EcolC_0198, EcolC_2429, EcolC_3113, EcolC_0575, EcolC_3136, EcolC_2903, EcolC_2904, EcolC_3105, EcolC_3816, EcolC_0149, EcolC_0150, EcolC_1909, EcolC_3706, EcolC_0557

Subsystem: Alternate Carbon Metabolism